One subsystem of Path2Models BMID000000141597, a genome-scale metabolic model of Streptococcus parauberis (strain KCTC 11537): 70 reactions and 67 genes.
The model assigns no subsystems; reactions are grouped by the KEGG pathway of their KEGG reaction, so a group may be only a fragment of its pathway. Arrows are two-way because the pipeline did not curate directions.

- UDP + ADP ⇌ ATP + UMP(2-) in the intracellular. ATP:UMP phosphotransferase (EC 2.7.4.14, 2.7.4.22, 2.7.4.25, 2.7.4.4), encoded by STP_0304 or STP_0540 or MetaCyc_GHCN_337_MONOMER or MetaCyc_GHCN_574_MONOMER.
- uracil + 5-phosphoribosyl diphosphate ⇌ diphosphate(3-) + UMP(2-) in the intracellular. UMP:diphosphate phospho-alpha-D-ribosyltransferase (EC 2.4.2.9), encoded by STP_0561 or STP_1330 or MetaCyc_GHCN_1381_MONOMER.
- orotate + 5-phosphoribosyl diphosphate ⇌ diphosphate(3-) + orotidine 5'-phosphate(3-) in the intracellular. Orotidine-5'-phosphate:diphosphate phospho-alpha-D-ribosyl-transferase (EC 2.4.2.10), encoded by STP_0890 or MetaCyc_GHCN_928_MONOMER.
- H(+) + orotidine 5'-phosphate(3-) ⇌ CO(2) + UMP(2-) in the intracellular. orotidine-5'-phosphate carboxy-lyase (UMP-forming) (EC 4.1.1.23), encoded by STP_0891 or MetaCyc_GHCN_929_MONOMER.
- H(+) + ADP + UMP(2-) ⇌ uridine + ATP in the intracellular. ATP:uridine 5'-phosphotransferase (EC 2.7.1.48), encoded by STP_1050 or MetaCyc_GHCN_1088_MONOMER.
- 2 H(+) + UDP + UMP(2-) ⇌ UTP (3-) + uridine in the intracellular. UTP:uridine 5'-phosphotransferase (EC 2.7.1.48), encoded by STP_1050.
- H(+) + uridine + GTP ⇌ H(+) + GDP(2-) + UMP(2-) in the intracellular. GTP:uridine 5'-phosphotransferase (EC 2.7.1.48), encoded by STP_1050 or MetaCyc_GHCN_1088_MONOMER.
- H(+) + cytidine + GTP ⇌ H(+) + GDP(2-) + CMP in the intracellular. GTP:cytidine 5'-phosphotransferase (EC 2.7.1.-, 2.7.1.48), encoded by STP_1050.
- 2 H(+) + UMP(2-) + IDP ⇌ uridine + ITP(3-) in the intracellular. ITP:uridine 5'-phosphotransferase (EC 2.7.1.48), encoded by STP_1050.
- 2 H(+) + CMP + IDP ⇌ cytidine + ITP(3-) in the intracellular. ITP:cytidine 5'-phosphotransferase (EC 2.7.1.48), encoded by STP_1050.
- H(+) + CMP + ADP ⇌ ATP + cytidine in the intracellular. ATP:cytidine 5'-phosphotransferase (EC 2.7.1.-, 2.7.1.48, 2.7.1.76), encoded by STP_1050.
- 2 H(+) + UDP + CMP ⇌ UTP (3-) + cytidine in the intracellular. UTP:cytidine 5'-phosphotransferase (EC 2.7.1.48), encoded by STP_1050.
- H(+) + CMP + dADP ⇌ dATP + cytidine in the intracellular. dATP:cytidine 5'-phosphotransferase (EC 2.7.1.48), encoded by STP_1050.
- 2 H(+) + CMP + dGDP ⇌ cytidine + dGTP(3-) in the intracellular. dGTP:cytidine 5'-phosphotransferase (EC 2.7.1.48), encoded by STP_1050.
- 2 H(+) + dTDP + CMP ⇌ cytidine + dTTP(3-) in the intracellular. dTTP:cytidine 5'-phosphotransferase (EC 2.7.1.48), encoded by STP_1050.
- 2 H(+) + CMP + dCDP ⇌ cytidine + dCTP(3-) in the intracellular. dCTP:cytidine 5'-phosphotransferase (EC 2.7.1.48), encoded by STP_1050.
- 2 H(+) + CMP + dUDP ⇌ cytidine + dUTP(3-) in the intracellular. dUTP:cytidine 5'-phosphotransferase (EC 2.7.1.48), encoded by STP_1050.
- H(+) + H2O + cytidine ⇌ NH4(+) + uridine in the intracellular. Cytidine aminohydrolase (EC 3.5.4.5), encoded by STP_0787 or MetaCyc_GHCN_821_MONOMER.
- 2 H(+) + CTP(3-) + ADP + phosphate ⇌ UTP (3-) + NH4(+) + ATP in the intracellular. UTP:ammonia ligase (ADP-forming) (EC 6.3.4.2), encoded by STP_1431.
- H(+) + H2O + dCMP(2-) ⇌ NH4(+) + dUMP in the intracellular. dCMP aminohydrolase (EC 3.5.4.12, 3.5.4.14), encoded by STP_0154.
- H2O + dUTP(3-) ⇌ H(+) + diphosphate(3-) + dUMP in the intracellular. dUTP nucleotidohydrolase (EC 3.6.1.19, 3.6.1.23), encoded by STP_1703 or STP_1363 or MetaCyc_GHCN_1768_MONOMER.
- dUDP + ADP ⇌ dUMP + ATP in the intracellular. ATP:dUMP phosphotransferase (EC 2.7.4.14, 2.7.4.22, 2.7.4.25, 2.7.4.4, 2.7.4.9, 2.7.4.-), encoded by STP_1321.
- H(+) + dUMP + ADP ⇌ ATP + 2'-deoxyuridine in the intracellular. ATP:deoxyuridine 5'-phosphotransferase (EC 2.7.1.21, 2.7.1.76), encoded by STP_0681 or MetaCyc_GHCN_715_MONOMER.
- H(+) + H2O + 2'-deoxycytidine ⇌ NH4(+) + 2'-deoxyuridine in the intracellular. Deoxycytidine aminohydrolase (EC 3.5.4.14, 3.5.4.5), encoded by STP_0787 or MetaCyc_GHCN_186_MONOMER.
- 2'-deoxyuridine + phosphate ⇌ uracil + 2-deoxy-alpha-D-ribose 1-phosphate(2-) in the intracellular. deoxyuridine:orthophosphate 2-deoxy-D-ribosyltransferase (EC 2.4.2.1, 2.4.2.2, 2.4.2.23, 2.4.2.4), encoded by STP_0909 or STP_0910 or MetaCyc_GHCN_823_MONOMER.
- thymidine + phosphate ⇌ thymine + 2-deoxy-alpha-D-ribose 1-phosphate(2-) in the intracellular. thymidine:phosphate deoxy-alpha-D-ribosyltransferase (EC 2.4.2.2, 2.4.2.4), encoded by MetaCyc_GHCN_823_MONOMER.
- H(+) + H2O + cytosine ⇌ NH4(+) + uracil in the intracellular. Cytosine aminohydrolase (EC 3.5.4.1), no gene assigned.
- H(+) + H2O + dCTP(3-) ⇌ NH4(+) + dUTP(3-) in the intracellular. dCTP aminohydrolase (EC 3.5.4.13, 3.5.4.14), encoded by MetaCyc_GHCN_186_MONOMER.
- 2 H(+) + dUDP + UMP(2-) ⇌ uridine + dUTP(3-) in the intracellular. dUTP:uridine 5'-phosphotransferase (EC 2.7.1.48), encoded by STP_1050.
- thioredoxin disulfide + H2O + dUTP(3-) ⇌ UTP (3-) + thioredoxin in the intracellular. 2'-Deoxyuridine 5'-triphosphate:oxydized-thioredoxin 2'-oxidoreductase (EC 1.17.4.2), encoded by STP_1786.
- thioredoxin + UDP ⇌ thioredoxin disulfide + H2O + dUDP in the intracellular. 2'-Deoxyuridine 5'-diphosphate:oxidized-thioredoxin 2'-oxidoreductase (EC 1.17.4.1), encoded by STP_1058 or STP_1059 or MetaCyc_GHCN_1095_MONOMER or MetaCyc_GHCN_1096_MONOMER or MetaCyc_GHCN_1097_MONOMER.
- H(+) + ATP + dUDP ⇌ dUTP(3-) + ADP in the intracellular. ATP:dUDP phosphotransferase (EC 2.7.4.6), encoded by STP_0940 or MetaCyc_GHCN_978_MONOMER.
- H(+) + thioredoxin disulfide + NADPH ⇌ thioredoxin + NADP(+) in the intracellular. NADPH:oxidized-thioredoxin oxidoreductase (EC 1.6.4.5, 1.8.1.9), encoded by STP_0280 or STP_0577 or MetaCyc_GHCN_313_MONOMER.
- thioredoxin + CTP(3-) ⇌ thioredoxin disulfide + H2O + dCTP(3-) in the intracellular. 2'-Deoxyuridine 5'-triphosphate:oxydized-thioredoxin 2'-oxidoreductase (EC 1.17.4.2), encoded by STP_1786.
- 2 H(+) + dCDP + UMP(2-) ⇌ uridine + dCTP(3-) in the intracellular. dCTP:uridine 5'-phosphotransferase (EC 2.7.1.48), encoded by STP_1050.
- H(+) + ATP + dCDP ⇌ dCTP(3-) + ADP in the intracellular. ATP:dCDP phosphotransferase (EC 2.7.4.6), encoded by STP_0940 or MetaCyc_GHCN_978_MONOMER.
- diphosphate(3-) + DNA ⇌ dCTP(3-) + DNA in the intracellular. Deoxycytidine triphosphate:DNA deoxynucleotidyltransferase (DNA-directed) (EC 2.7.7.7), encoded by STP_0002 or STP_0834 or STP_1047 or STP_1079 or STP_1320 or STP_1480 or STP_1644 or STP_1734.
- diphosphate(3-) + DNA ⇌ dTTP(3-) + DNA in the intracellular. deoxythymidine triphosphate:DNA deoxynucleotidyltransferase (DNA-directed) (EC 2.7.7.7), encoded by STP_0002 or STP_0834 or STP_1047 or STP_1079 or STP_1320 or STP_1480 or STP_1644 or STP_1734.
- 2 H(+) + dTDP + UMP(2-) ⇌ uridine + dTTP(3-) in the intracellular. dTTP:uridine 5'-phosphotransferase (EC 2.7.1.48), encoded by STP_1050.
- H(+) + dTDP + ATP ⇌ dTTP(3-) + ADP in the intracellular. ATP:dTDP phosphotransferase (EC 2.7.4.6), encoded by STP_0940 or MetaCyc_GHCN_978_MONOMER.
- H(+) + dADP + UMP(2-) ⇌ dATP + uridine in the intracellular. dATP:uridine 5'-phosphotransferase (EC 2.7.1.48), encoded by STP_1050.
- 2 H(+) + dGDP + UMP(2-) ⇌ uridine + dGTP(3-) in the intracellular. dGTP:uridine 5'-phosphotransferase (EC 2.7.1.48), encoded by STP_1050.
- uridine + phosphate ⇌ uracil + alpha-D-ribose 1-phosphate(2-) in the intracellular. Uridine:phosphate alpha-D-ribosyltransferase (EC 2.4.2.2, 2.4.2.3), no gene assigned.
- cytidine + phosphate ⇌ alpha-D-ribose 1-phosphate(2-) + cytosine in the intracellular. Cytidine:orthophosphate alpha-D-ribosyltransferase (EC 2.4.2.2), encoded by STP_0789.
- H2O + cytidine ⇌ beta-D-ribose + cytosine in the intracellular. Cytidine ribohydrolase (EC 3.2.2.1, 3.2.2.3, 3.2.2.8), encoded by STP_0789.
- thioredoxin + CDP ⇌ thioredoxin disulfide + H2O + dCDP in the intracellular. 2'-Deoxycytidine diphosphate:oxidized-thioredoxin 2'-oxidoreductase (EC 1.17.4.1), encoded by STP_1058 or STP_1059 or MetaCyc_GHCN_1095_MONOMER or MetaCyc_GHCN_1096_MONOMER or MetaCyc_GHCN_1097_MONOMER.
- dCDP + ADP ⇌ dCMP(2-) + ATP in the intracellular. ATP:dCMP phosphotransferase (EC 2.7.4.14, 2.7.4.25, 2.7.4.-), encoded by STP_0540 or MetaCyc_GHCN_574_MONOMER.
- H2O + dCDP ⇌ H(+) + dCMP(2-) + phosphate in the intracellular. dCDP nucleotidohydrolase (EC 3.6.1.12, 3.6.1.15, 3.6.1.19, 3.6.1.6, 3.6.1.9), encoded by STP_0540.
- diphosphate(3-) + A 3'-phosphopolynucleotide ⇌ UTP (3-) + A 3'-phosphopolynucleotide in the intracellular. UTP:RNA uridylyltransferase (EC 2.7.7.48, 2.7.7.52, 2.7.7.6), encoded by STP_0074 or STP_1243 or STP_1432 or STP_1614 or STP_1615.
- UDP + A 3'-phosphopolynucleotide ⇌ A 3'-phosphopolynucleotide + phosphate in the intracellular. polyribonucleotide:phosphate uridylyltransferase (EC 2.7.7.8), encoded by STP_1470.
- A 3'-phosphopolynucleotide + CTP(3-) ⇌ diphosphate(3-) + A 3'-phosphopolynucleotide in the intracellular. CTP:RNA cytidylyltransferase (DNA-directed) (EC 2.7.7.48, 2.7.7.6), encoded by STP_0074 or STP_1243 or STP_1432 or STP_1614 or STP_1615.
- CDP + A 3'-phosphopolynucleotide ⇌ A 3'-phosphopolynucleotide + phosphate in the intracellular. polyribonucleotide:phosphate cytidylyltransferase (EC 2.7.7.8), encoded by STP_1470.
- H(+) + diphosphate(3-) + UMP(2-) ⇌ UTP (3-) + H2O in the intracellular. Uridine triphosphate pyrophosphohydrolase (EC 3.1.3.31, 3.1.4.1, 3.6.1.19, 3.6.1.23, 3.6.1.8, 3.6.1.9), encoded by STP_1363.
- H(+) + UDP + ATP ⇌ UTP (3-) + ADP in the intracellular. ATP:UDP phosphotransferase (EC 2.7.4.6), encoded by STP_0940 or MetaCyc_GHCN_978_MONOMER.
- 2 H(+) + CTP(3-) + ADP + L-glutamate + phosphate ⇌ UTP (3-) + H2O + ATP + L-glutamine zwitterion in the intracellular. UTP:L-glutamine amido-ligase (ADP-forming) (EC 6.3.4.2), encoded by STP_1431 or MetaCyc_GHCN_1489_MONOMER.
- H2O + 2 ATP + L-glutamine zwitterion + bicarbonate ⇌ 2 H(+) + carbamoyl phosphate(2-) + 2 ADP + L-glutamate + phosphate in the intracellular. hydrogen-carbonate:L-glutamine amido-ligase (ADP-forming, carbamate-phosphorylating) (EC 6.3.5.5), encoded by STP_0564 or STP_0565 or MetaCyc_GHCN_598_MONOMER or MetaCyc_GHCN_599_MONOMER.
- H(+) + N-carbamoyl-L-aspartate(2-) + phosphate ⇌ carbamoyl phosphate(2-) + L-aspartate(1-) in the intracellular. carbamoyl-phosphate:L-aspartate carbamoyltransferase (EC 2.1.3.2), encoded by STP_0563 or MetaCyc_GHCN_597_MONOMER.
- H(+) + H(+) + UDP + phosphate ⇌ UTP (3-) + H2O in the intracellular. UTP phosphohydrolase (EC 3.1.3.31, 3.1.3.8, 3.6.1.15, 3.6.1.28, 3.6.1.3, 3.6.1.39, 3.6.1.5, 3.6.1.6, 3.6.1.9, 3.6.3.44, 3.6.4.1, 3.6.4.12, 3.6.4.13, 3.6.4.2, 3.6.4.8, 3.6.4.9), no gene assigned.
- (6R)-5,10-methylenetetrahydrofolate + dUMP ⇌ dTMP + dihydrofolate(2-) in the intracellular. 5,10-Methylenetetrahydrofolate:dUMP C-methyltransferase (EC 2.1.1.45), encoded by STP_0606 or MetaCyc_GHCN_640_MONOMER.
- dTDP + ADP ⇌ dTMP + ATP in the intracellular. ATP:dTMP phosphotransferase (EC 2.7.4.12, 2.7.4.9), encoded by STP_1321 or MetaCyc_GHCN_1372_MONOMER.
- H(+) + dTMP + ADP ⇌ ATP + thymidine in the intracellular. ATP:thymidine 5'-phosphotransferase (EC 2.7.1.21), encoded by STP_0681 or MetaCyc_GHCN_715_MONOMER.
- UDP + H2O ⇌ H(+) + UMP(2-) + phosphate in the intracellular. UDP phosphohydrolase (EC 3.1.3.31, 3.6.1.15, 3.6.1.22, 3.6.1.42, 3.6.1.5, 3.6.1.6, 3.6.1.9, 3.6.4.9), no gene assigned.
- orotate + succinate(2-) ⇌ (S)-dihydroorotate + fumarate(2-) in the intracellular. (S)-dihydroorotate:fumarate oxidoreductase (EC 1.3.98.1), encoded by STP_1098 or MetaCyc_GHCN_1136_MONOMER.
- H2O + (S)-dihydroorotate ⇌ H(+) + N-carbamoyl-L-aspartate(2-) in the intracellular. (S)-dihydroorotate amidohydrolase (EC 3.5.2.3), encoded by STP_0882 or MetaCyc_GHCN_920_MONOMER.
- orotate + a quinol ⇌ a quinone + (S)-dihydroorotate in the intracellular. (S)-dihydroorotate:quinone oxidoreductase (EC 1.3.5.2), encoded by STP_1098.
- H(+) + NADH(2-) + orotate ⇌ (S)-dihydroorotate + NAD(+) in the intracellular. (S)-dihydroorotate:NAD+ oxidoreductase (EC 1.3.1.14, 1.3.3.2, 1.3.99.11), encoded by STP_1098 or MetaCyc_GHCN_1136_MONOMER.
- H(+) + CDP + ATP ⇌ CTP(3-) + ADP in the intracellular. ATP:CDP phosphotransferase (EC 2.7.4.3, 2.7.4.6), encoded by STP_0940 or MetaCyc_GHCN_978_MONOMER.
- H2O + CTP(3-) ⇌ H(+) + CDP + phosphate in the intracellular. CTP phosphohydrolase (EC 3.1.3.2, 3.1.3.8, 3.1.4.16, 3.1.4.37, 3.6.1.15, 3.6.1.28, 3.6.1.3, 3.6.1.5, 3.6.1.6, 3.6.1.9, 3.6.3.44, 3.6.4.1, 3.6.4.12, 3.6.4.13, 3.6.4.2, 3.6.4.8, 3.6.4.9), no gene assigned.
- CDP + ADP ⇌ ATP + CMP in the intracellular. ATP:CMP phosphotransferase (EC 2.7.4.14, 2.7.4.25, 2.7.4.3), encoded by STP_0540 or MetaCyc_GHCN_574_MONOMER.
- H2O + CDP ⇌ H(+) + CMP + phosphate in the intracellular. CDP phosphohydrolase (EC 3.1.3.2, 3.1.3.31, 3.1.4.16, 3.1.4.37, 3.6.1.15, 3.6.1.5, 3.6.1.6, 3.6.1.9, 3.6.4.9), no gene assigned.

Genes: STP_1058, STP_1059, MetaCyc_GHCN_1095_MONOMER, MetaCyc_GHCN_1096_MONOMER, MetaCyc_GHCN_1097_MONOMER, STP_0304, STP_0540, MetaCyc_GHCN_337_MONOMER, MetaCyc_GHCN_574_MONOMER, STP_0564, STP_0565, MetaCyc_GHCN_598_MONOMER, MetaCyc_GHCN_599_MONOMER, STP_0563, MetaCyc_GHCN_597_MONOMER, STP_0882, MetaCyc_GHCN_920_MONOMER, STP_1098, MetaCyc_GHCN_1136_MONOMER, STP_0890, MetaCyc_GHCN_928_MONOMER, STP_1470, STP_0074, STP_1243, STP_1432, STP_1614, STP_1615, STP_0940, MetaCyc_GHCN_978_MONOMER, STP_1431, MetaCyc_GHCN_1489_MONOMER, STP_0561, STP_1330, MetaCyc_GHCN_1381_MONOMER, STP_1050, MetaCyc_GHCN_1088_MONOMER, STP_0787, MetaCyc_GHCN_821_MONOMER, STP_0789, STP_0280, STP_0577, MetaCyc_GHCN_313_MONOMER, STP_1786, STP_0002, STP_0834, STP_1047, STP_1079, STP_1320, STP_1480, STP_1644, STP_1734, STP_0154, STP_1703, STP_1363, MetaCyc_GHCN_1768_MONOMER, STP_1321, STP_0681, MetaCyc_GHCN_715_MONOMER, MetaCyc_GHCN_186_MONOMER, STP_0909, STP_0910, MetaCyc_GHCN_823_MONOMER, STP_0606, MetaCyc_GHCN_640_MONOMER, MetaCyc_GHCN_1372_MONOMER, STP_0891, MetaCyc_GHCN_929_MONOMER

Subsystem: Pyrimidine metabolism